A KEGG organism pathway
Organism: Bifidobacterium catenulatum DSM 16992 = JCM 1194 = LMG 11043 (Prokaryotes > Bacteria > Actinomycetota > Bifidobacterium)
Projected from a reference pathway through KEGG orthologs, so not all of it need apply to this organism.

[Reactions]
* Daidzin => Daidzein. Daidzin + H2O <=> Daidzein + beta-D-Glucose (R13051, EC 3.2.1.21). Catalysed by beta-glucosidase: BBCT_1628, BBCT_1672, BBCT_1687, BBCT_1293, BBCT_1296, BBCT_1627.
* Genistin => Genistein. Genistin + H2O <=> Genistein + beta-D-Glucose (R13052, EC 3.2.1.21). Catalysed by beta-glucosidase: BBCT_1628, BBCT_1672, BBCT_1687, BBCT_1293, BBCT_1296, BBCT_1627.
* Isoquercitrin => Quercetin. Isoquercitrin + H2O <=> Quercetin + beta-D-Glucose (R13065, EC 3.2.1.21). Catalysed by beta-glucosidase: BBCT_1628, BBCT_1672, BBCT_1687, BBCT_1293, BBCT_1296, BBCT_1627.
* Naringenin 7-O-beta-D-glucoside => Naringenin. Naringenin 7-O-beta-D-glucoside + H2O <=> Naringenin + beta-D-Glucose (R13081, EC 3.2.1.21). Catalysed by beta-glucosidase: BBCT_1628, BBCT_1672, BBCT_1687, BBCT_1293, BBCT_1296, BBCT_1627.

[Compounds on the reference map, across all species]
Oxaloacetate; Quercetin; Naringenin; 4-Hydroxyphenylacetate; Phloretin; Dihydrokaempferol; 3,4-Dihydroxyphenylacetate; Apigenin; Luteolin; Taxifolin; Phloretate; Phloroglucinol; Isoquercitrin; Rutin; Eriodictyol; Kaempferol; Genistein; Naringenin 7-O-beta-D-glucoside; Genistin; Naringin; Daidzein; Daidzin; 3,4-Dihydroxyphenylpropanoate; Puerarin; 4-Hydroxycinnamoylmethane; Equol; Dihydrogenistein; Alphitonin; Maesopsin; (R)-Dihydrodaidzein; (S)-Dihydrodaidzein; (3S,4R)-Tetrahydrodaidzein; O-Desmethylangolensin; 6'-Hydroxy-O-desmethylangolensin; 3-Hydroxyphloretin; 5,7,8-Trihydroxy-2-(4-hydroxyphenyl)-2,3-dihydro-4H-chromen-4-one; (2E,4E)-2,4-Dihydroxy-4-[6-(4-hydroxyphenyl)-2,4-dioxodihydro-2H-pyran-3(4H)-ylidene]but-2-enoate; 5-(4-Hydroxyphenyl)-3-oxovalero-delta-lactone; 5-Hydroxy-5-(4-hydroxyphenyl)-3-oxopentanoate; 4-Hydroxy-4-(4-hydroxyphenyl)-butan-2-one

Name of this pathway: Degradation of flavonoids - Bifidobacterium catenulatum DSM 16992 = JCM 1194 = LMG 11043
KEGG pathway bcat00946
Class: Metabolism > Biosynthesis of other secondary metabolites

Flavonoids are polyphenolic compounds with the C6-C3-C6 skeleton structure. Natural flavonoids, including their O-glycoside and C-glycoside forms, are synthesized as plant secondary metabolites and thus ubiquitously found in foods of plant origin. Because of the potential health benefits of dietary flavonoids, there has been much interest in characterizing the involvement of gut microbiome and identifying key metabolites and their interactions. For example, equol metabolized from soy products is known to have estrogenic activity.

[Related pathways]
* Citrate cycle (TCA cycle)
